One subsystem of SRR9220463.asm1 (Gibbons-Lab/2021_microbiome_course_data), a genome-scale metabolic model of an organism or community that the file does not name: 4 reactions and 5 genes.
The model file names no subsystems; reactions are grouped by the subsystem or pathway that their identifiers have in BiGG, VMH, KEGG or MetaCyc, so a group may be only a fragment of its pathway.

1. Adenosine 5'-phosphosulfate reductase;, EC 1.8.4.10
   Adenosine 5'-phosphosulfate + Reduced thioredoxin => AMP + 2 H+ + Sulfite + Oxidized thioredoxin  (cytosol)
   Genes: k141_24_6 or k141_32_14 or k141_94_65

2. Adenosine 5  phosphosulfate reductase
   Adenosine 5'-phosphosulfate + Glutaredoxin (reduced) => AMP + Glutaredoxin (oxidized) + 2 H+ + Sulfite  (cytosol)
   Genes: k141_162_44

3. FMNH2 dependent monooxygenase  pentanesulfonate
   Reduced FMN + O2 + Pentanesulfonate => FMN C17H19N4O9P + H2O + H+ + Pentanal + Sulfite  (cytosol)
   Genes: k141_141_125

4. FMNH2 dependent monooxygenase
   Reduced FMN + O2 + Taurine => Aminoacetaldehyde + FMN C17H19N4O9P + H2O + H+ + Sulfite  (cytosol)
   Genes: k141_141_125

Subsystem: Sulfur metabolism